Phycisphaera-mikurensis (paromita98/RECONSTRUCTION-OF-GENOME-SCALE-METABOLIC-MODEL): beta-alanine biosynthesis II
Organism: Phycisphaera mikurensis
5 reactions and 1 gene.

reaction | equation | compartment | EC | gene rule | PMID
rxn00656_c0: L-Alanine:3-oxopropanoate aminotransferase | L-Alanine + 3-Oxopropanoate <=> Pyruvate + beta-Alanine | cytosol | 2.6.1.18 | - | -
rxn02925_c0: L-Alanine:3-oxopropanoate aminotransferase | L-Alanine + 3-Oxo-2-methylpropanoate <=> Pyruvate + L-3-Amino-isobutyrate | cytosol | 2.6.1.18 | - | -
rxn00674_c0: Propanoate:CoA ligase (AMP-forming) | ATP + CoA + Propionate => H+ + AMP + PPi + Propionyl-CoA | cytosol | 6.2.1.17 | NC_017080_1_2663486_2665486 | -
rxn00986_c0: ATP:propanoate adenylyltransferase | ATP + Propionate => PPi + Propionyladenylate | cytosol | 6.2.1.17 | NC_017080_1_2663486_2665486 | -
rxn00675_c0: Propionyladenylate:CoA propionyltransferase | CoA + Propionyladenylate => H+ + AMP + Propionyl-CoA | cytosol | 6.2.1.17 | NC_017080_1_2663486_2665486 | -